Pathway: Microbial metabolism in diverse environments - Candidatus Cardinium hertigii
KEGG pathway cher01120
Organism: Candidatus Cardinium hertigii (Prokaryotes > Bacteria > Bacteroidota > Cardinium)
Genes are placed on KEGG's reference pathway by orthology. The organism may not use every step.
Class: Pathway map

## Reactions
* Acetyl-CoA <=> Malonyl-CoA. ATP + Acetyl-CoA + HCO3- <=> ADP + Orthophosphate + Malonyl-CoA (R00742, EC 6.4.1.2). Catalysed by acetyl-CoA carboxylase, biotin carboxylase subunit: accC (DK880_00570); acetyl-CoA carboxylase carboxyl transferase subunit alpha: accA (DK880_00066); acetyl-CoA carboxylase carboxyl transferase subunit beta: accD_1 (DK880_00102), accD_2 (DK880_00107); acetyl-CoA carboxylase biotin carboxyl carrier protein: accB (DK880_00571).
* Glycine <=> L-Serine. 5,10-Methylenetetrahydrofolate + Glycine + H2O <=> Tetrahydrofolate + L-Serine (R00945, EC 2.1.2.1). Catalysed by glycine hydroxymethyltransferase: glyA_1 (DK880_00275), glyA_2 (DK880_00383).
* Oxaloacetate <=> Phosphoenolpyruvate. ATP + Oxaloacetate <=> ADP + Phosphoenolpyruvate + CO2 (R00341, EC 4.1.1.49). Catalysed by phosphoenolpyruvate carboxykinase (ATP): pckA (DK880_00500).
* (S)-Malate <=> Pyruvate + CO2. (S)-Malate + NADP+ <=> Pyruvate + CO2 + NADPH + H+ (R00216, EC 1.1.1.40). Catalysed by malate dehydrogenase (oxaloacetate-decarboxylating)(NADP+): maeB (DK880_00867).
* Pyruvate <=> Acetyl-CoA. Pyruvate + CoA + NAD+ <=> Acetyl-CoA + CO2 + NADH + H+ (R00209, EC 1.2.1.104). Catalysed by pyruvate dehydrogenase E1 component subunit alpha: acoA (DK880_00619); pyruvate dehydrogenase E1 component subunit beta: bfmBAB_1 (DK880_00151); dihydrolipoyl dehydrogenase: lpd (DK880_00780); pyruvate dehydrogenase E2 component (dihydrolipoyllysine-residue acetyltransferase): pdhC_1 (DK880_00344).
* 2-Oxoglutarate <=> Succinyl-CoA. 2-Oxoglutarate + CoA + NAD+ <=> Succinyl-CoA + CO2 + NADH + H+ (R08549, EC 1.2.1.105). Catalysed by dihydrolipoyl dehydrogenase: lpd; 2-oxoglutarate dehydrogenase E2 component (dihydrolipoamide succinyltransferase): pdhC_2 (DK880_00752).
* L-Glutamate <=> L-Glutamyl-tRNA(Glu). tRNA(Glu) + L-Glutamate + ATP <=> L-Glutamyl-tRNA(Glu) + Diphosphate + AMP (R05578, EC 6.1.1.17). Catalysed by glutamyl-tRNA synthetase: gltX (DK880_00950).
* L-Serine <=> 5,10-Methylenetetrahydromethanopterin. L-Serine + 5,6,7,8-Tetrahydromethanopterin <=> 5,10-Methylenetetrahydromethanopterin + Glycine + H2O (R09099, EC 2.1.2.1). Catalysed by glycine hydroxymethyltransferase: glyA_1, glyA_2.
* 3'-Phosphoadenylyl sulfate <=> Adenylyl sulfate. 3'-Phosphoadenylyl sulfate + H2O <=> Adenylyl sulfate + Orthophosphate (R00508, EC 3.1.3.7). Catalysed by bifunctional oligoribonuclease and PAP phosphatase NrnA: nrnA (DK880_00527).
* UDP-glucose <=> UDP-glucuronate. UDP-glucose + H2O + 2 NAD+ <=> UDP-glucuronate + 2 NADH + 2 H+ (R00286, EC 1.1.1.22). Catalysed by UDPglucose 6-dehydrogenase: rkpK (DK880_00712).
* Butanoyl-CoA <=> Crotonoyl-CoA. Butanoyl-CoA + NAD+ <=> Crotonoyl-CoA + NADH + H+ (R01171, EC 1.3.1.44). Catalysed by enoyl-[acyl-carrier protein] reductase / trans-2-enoyl-CoA reductase (NAD+): fabV (DK880_00627).
* L-Threonine <=> Glycine. L-Threonine <=> Glycine + Acetaldehyde (R00751, EC 4.1.2.48). Catalysed by threonine aldolase: ltaA_1 (DK880_00196), ltaA_2 (DK880_00197).
* LL-2,6-Diaminoheptanedioate <=> meso-2,6-Diaminoheptanedioate (R02735, EC 5.1.1.7). Catalysed by diaminopimelate epimerase: dapF (DK880_00393).
